A KEGG organism pathway
Organism: Synechococcus sp. CC9605 (Prokaryotes > Bacteria > Cyanobacteriota > Synechococcus)
The steps and any description are KEGG's general ones. This genome's genes are matched to them by orthology.

## Reaction sequence 1
1. Oxaloacetate + Acetyl-CoA <=> Citrate. Citrate + CoA <=> Acetyl-CoA + H2O + Oxaloacetate (R00351, EC 2.3.3.1). Catalysed by citrate synthase: Syncc9605_2413.
2. Citrate <=> Isocitrate. Citrate <=> cis-Aconitate + H2O (R01325, EC 4.2.1.3). Catalysed by aconitate hydratase 2 / 2-methylisocitrate dehydratase: Syncc9605_2667. Then: Isocitrate <=> cis-Aconitate + H2O (R01900, EC 4.2.1.3). Catalysed by aconitate hydratase 2 / 2-methylisocitrate dehydratase: Syncc9605_2667. Alternatively: Citrate <=> Isocitrate (R01324, EC 4.2.1.3). Catalysed by aconitate hydratase 2 / 2-methylisocitrate dehydratase: Syncc9605_2667.
3. Isocitrate => 2-Oxoglutarate. Isocitrate + NADP+ <=> Oxalosuccinate + NADPH + H+ (R01899, EC 1.1.1.42). Catalysed by isocitrate dehydrogenase: Syncc9605_0161. Then: Oxalosuccinate <=> 2-Oxoglutarate + CO2 (R00268, EC 1.1.1.42). Catalysed by isocitrate dehydrogenase: Syncc9605_0161. Alternatively: Isocitrate + NADP+ <=> 2-Oxoglutarate + CO2 + NADPH + H+ (R00267, EC 1.1.1.42). Catalysed by isocitrate dehydrogenase: Syncc9605_0161.

## Reaction sequence 2
1. Pyruvate + Thiamin diphosphate => 2-(alpha-Hydroxyethyl)thiamine diphosphate. Pyruvate + Thiamin diphosphate <=> 2-(alpha-Hydroxyethyl)thiamine diphosphate + CO2 (R00014, EC 1.2.4.1). Catalysed by pyruvate dehydrogenase E1 component subunit alpha: Syncc9605_0880; pyruvate dehydrogenase E1 component subunit beta: Syncc9605_1190.
2. 2-(alpha-Hydroxyethyl)thiamine diphosphate + Enzyme N6-(lipoyl)lysine <=> [Dihydrolipoyllysine-residue acetyltransferase] S-acetyldihydrolipoyllysine + Thiamin diphosphate (R03270, EC 1.2.4.1). Catalysed by pyruvate dehydrogenase E1 component subunit alpha: Syncc9605_0880; pyruvate dehydrogenase E1 component subunit beta: Syncc9605_1190.
3. [Dihydrolipoyllysine-residue acetyltransferase] S-acetyldihydrolipoyllysine <=> Acetyl-CoA + Enzyme N6-(dihydrolipoyl)lysine. Acetyl-CoA + Enzyme N6-(dihydrolipoyl)lysine <=> CoA + [Dihydrolipoyllysine-residue acetyltransferase] S-acetyldihydrolipoyllysine (R02569, EC 2.3.1.12). Catalysed by pyruvate dehydrogenase E2 component (dihydrolipoyllysine-residue acetyltransferase): Syncc9605_2009.
Alternative to steps 1-3: Pyruvate => Acetyl-CoA. Pyruvate + CoA + NAD+ <=> Acetyl-CoA + CO2 + NADH + H+ (R00209, EC 1.2.1.104). Catalysed by pyruvate dehydrogenase E1 component subunit alpha: Syncc9605_0880; pyruvate dehydrogenase E1 component subunit beta: Syncc9605_1190; dihydrolipoyl dehydrogenase: Syncc9605_0869; pyruvate dehydrogenase E2 component (dihydrolipoyllysine-residue acetyltransferase): Syncc9605_2009.
4. Enzyme N6-(dihydrolipoyl)lysine <=> Enzyme N6-(lipoyl)lysine. Enzyme N6-(dihydrolipoyl)lysine + NAD+ <=> Enzyme N6-(lipoyl)lysine + NADH + H+ (R07618, EC 1.8.1.4). Catalysed by dihydrolipoyl dehydrogenase: Syncc9605_0869.

## Reaction sequence 3 (genes listed for only part of it)
1. Acetyl-CoA + Oxaloacetate <=> Citrate. Reaction R00351 (Syncc9605_2413), as in step 1 of reaction sequence 1.
2. Citrate <=> Isocitrate. Reaction R01325 (Syncc9605_2667), as in step 2 of reaction sequence 1. Then: Reaction R01900 (Syncc9605_2667), as in step 2 of reaction sequence 1. Alternatively: Reaction R01324 (Syncc9605_2667), as in step 2 of reaction sequence 1.
3. Isocitrate => 2-Oxoglutarate. Reaction R01899 (Syncc9605_0161), as in step 3 of reaction sequence 1. Then: Reaction R00268 (Syncc9605_0161), as in step 3 of reaction sequence 1. Alternatively: Reaction R00267 (Syncc9605_0161), as in step 3 of reaction sequence 1.
4. 2-Oxoglutarate + Enzyme N6-(lipoyl)lysine => [Dihydrolipoyllysine-residue succinyltransferase] S-succinyldihydrolipoyllysine. Reaction R00621 then R03316 or R01700. No gene is listed for this step.
5. [Dihydrolipoyllysine-residue succinyltransferase] S-succinyldihydrolipoyllysine <=> Succinyl-CoA + Enzyme N6-(dihydrolipoyl)lysine. Reaction R02570. No gene is listed for this step.
6. Enzyme N6-(dihydrolipoyl)lysine <=> Enzyme N6-(lipoyl)lysine. Reaction R07618 (Syncc9605_0869), as in step 4 of reaction sequence 2.
7. Succinyl-CoA <=> Succinate. Reaction R00405 or R00432 or R00727 or R10343. No gene is listed for this step.
8. Succinate <=> Fumarate. Quinone + Succinate <=> Hydroquinone + Fumarate (R02164, EC 1.3.5.1). Catalysed by succinate dehydrogenase flavoprotein subunit: Syncc9605_2087; succinate dehydrogenase iron-sulfur subunit: Syncc9605_2088; succinate dehydrogenase cytochrome b subunit: Syncc9605_2086.
9. Fumarate <=> (S)-Malate. (S)-Malate <=> Fumarate + H2O (R01082, EC 4.2.1.2). Catalysed by fumarate hydratase, class II: Syncc9605_2041.
10. (S)-Malate => Oxaloacetate. (S)-Malate + Quinone <=> Oxaloacetate + Hydroquinone (R00361, EC 1.1.5.4). Catalysed by malate dehydrogenase (quinone): Syncc9605_0797.

This pathway is Citrate cycle (TCA cycle) - Synechococcus sp. CC9605.
KEGG pathway syd00020
Class: Metabolism > Carbohydrate metabolism

The citrate cycle (TCA cycle, Krebs cycle) is an important aerobic pathway for the final steps of the oxidation of carbohydrates and fatty acids. The cycle starts with acetyl-CoA, the activated form of acetate, derived from glycolysis and pyruvate oxidation for carbohydrates and from beta oxidation of fatty acids. The two-carbon acetyl group in acetyl-CoA is transferred to the four-carbon compound of oxaloacetate to form the six-carbon compound of citrate. In a series of reactions two carbons in citrate are oxidized to CO2 and the reaction pathway supplies NADH for use in the oxidative phosphorylation and other metabolic processes. The pathway also supplies important precursor metabolites including 2-oxoglutarate. At the end of the cycle the remaining four-carbon part is transformed back to oxaloacetate. According to the genome sequence data, many organisms seem to lack genes for the full cycle, but contain genes for specific segments.

## Modules complete in this genome
Citrate cycle, first carbon oxidation, oxaloacetate => 2-oxoglutarate (M00010)
Pyruvate oxidation, pyruvate => acetyl-CoA (M00307)
